miBC2022_Anaerocaecibacter_muris_CLA_AA_M11-draft (thh32/MiMiC2): mandelate degradation I
Organism: an organism or community that the file does not name
11 reactions and 1 gene.

- H2O + NAD + p-Hydroxybenzaldehyde ⇌ 2 H+ + NADH + 4-Hydroxybenzoate in the cytosol. 4-hydroxybenzaldehyde:NAD+ oxidoreductase (EC 1.2.1.28), encoded by NODE_2_length_399085_cov_448.486211_332841_331573.
- H2O + NADP + p-Hydroxybenzaldehyde ⇌ 2 H+ + NADPH + 4-Hydroxybenzoate in the cytosol. 4-Hydroxybenzaldehyde:NADP+ oxidoreductase (EC 1.2.1.7), encoded by NODE_2_length_399085_cov_448.486211_332841_331573.
- H2O + NAD + Benzaldehyde ⇌ 2 H+ + NADH + Benzoate in the cytosol. Benzaldehyde:NAD+ oxidoreductase (EC 1.2.1.28), encoded by NODE_2_length_399085_cov_448.486211_332841_331573.
- H2O + NADP + Benzaldehyde ⇌ 2 H+ + NADPH + Benzoate in the cytosol. benzaldehyde:NADP+ oxidoreductase (EC 1.2.1.7), encoded by NODE_2_length_399085_cov_448.486211_332841_331573.
- H2O + NADP + p-Tolualdehyde ⇌ 2 H+ + NADPH + Toluate in the cytosol. p-Methylbenzaldehyde:NADP+ oxidoreductase (EC 1.2.1.7), encoded by NODE_2_length_399085_cov_448.486211_332841_331573.
- H2O + NAD + p-Tolualdehyde ⇌ 2 H+ + NADH + Toluate in the cytosol. Benzaldehyde dehydrogenase (EC 1.2.1.7), encoded by NODE_2_length_399085_cov_448.486211_332841_331573.
- H2O + NADP + o-Tolualdehyde ⇌ 2 H+ + NADPH + o-Toluate in the cytosol. rxn03934 (EC 1.2.1.7), encoded by NODE_2_length_399085_cov_448.486211_332841_331573.
- H2O + NADP + m-Tolualdehyde ⇌ 2 H+ + NADPH + m-toluate in the cytosol. rxn03935 (EC 1.2.1.7), encoded by NODE_2_length_399085_cov_448.486211_332841_331573.
- H2O + NAD + m-Tolualdehyde ⇌ 2 H+ + NADH + m-toluate in the cytosol. Benzaldehyde dehydrogenase (EC 1.2.1.7), encoded by NODE_2_length_399085_cov_448.486211_332841_331573.
- H2O + NADP + 3-Hydroxybenzaldehyde ⇌ 2 H+ + NADPH + 3-Hydroxybenzoate in the cytosol. 3-hydroxybenzaldehyde:NADP+ oxidoreductase (EC 1.2.1.7), encoded by NODE_2_length_399085_cov_448.486211_332841_331573.
- H2O + NAD + 3-Hydroxybenzaldehyde ⇌ 2 H+ + NADH + 3-Hydroxybenzoate in the cytosol. 3-hydroxybenzaldehyde:NAD+ oxidoreductase (EC 1.2.1.28), encoded by NODE_2_length_399085_cov_448.486211_332841_331573.